Core_model_1_0_0_alpha (Subasree514/Flux_Simulations): xanthophyllcycle, antheraxanthinandviolaxanthinbiosynthesis
Organism: an organism or community that the file does not name
4 reactions.

- zeaxanthin + 2 H+ + 2 Reduced_ferredoxins + OXYGEN-MOLECULE → H2O + 2 Oxidized_ferredoxins + antheraxanthin in the plastid. RXN-7978:NIL (EC 1.14.13.90), no gene assigned.
- 2 H+ + OXYGEN-MOLECULE + antheraxanthin + 2 Reduced_ferredoxins → H2O + violaxanthin + 2 Oxidized_ferredoxins in the plastid. RXN-7979:NIL (EC 1.14.13.90), no gene assigned.
- L-Ascorbate + violaxanthin → L-DEHYDRO-ASCORBATE + H2O + antheraxanthin in the plastid. RXN-7984:NIL (EC 1.10.99.3), no gene assigned.
- L-Ascorbate + antheraxanthin → L-DEHYDRO-ASCORBATE + zeaxanthin + H2O in the plastid. RXN-7985:NIL (EC 1.10.99.3), no gene assigned.